Alanine, aspartate and glutamate metabolism in an organism or community that the file does not name
Subsystem of SRR9274826.asm1 (Gibbons-Lab/2021_microbiome_course_data), a genome-scale metabolic model of an organism or community that the file does not name. It holds 3 reactions and 2 genes.
The model file names no subsystems; reactions are grouped by the subsystem or pathway that their identifiers have in BiGG, VMH, KEGG or MetaCyc, so a group may be only a fragment of its pathway.

reaction | equation | compartment | EC | gene rule | PMID
3A2OA: 3-Aminopropanoate 2-oxoglutarate aminotransferase | 2-Oxoglutarate + Beta-Alanine <-> L-Glutamate + Malonate semialdehyde | cytosol | - | k141_40_19 | -
MSADC | H+ + Malonate semialdehyde <-> Acetaldehyde + CO2 | cytosol | - | - | -
ASP4DC: Aspartate 4-decarboxylase | L-Aspartate + H+ -> L-Alanine + CO2 | cytosol | 4.1.1.12 | k141_45_15 | -